One subsystem of model (mjenior/Klebsiella_2021), a genome-scale metabolic model of Klebsiella pneumoniae subsp. pneumoniae MGH 78578: 3 reactions and 3 genes.
The model file names no subsystems; reactions are grouped by the subsystem or pathway that their identifiers have in BiGG, VMH, KEGG or MetaCyc, so a group may be only a fragment of its pathway.

1. CTP synthase (glutamine), EC 6.3.4.2
   ATP C10H12N5O13P3 + L-Glutamine + H2O + UTP C9H11N2O15P3 -> ADP C10H12N5O10P2 + CTP C9H12N3O14P3 + L-Glutamate + 2 H+ + Phosphate  (cytosol)
   Genes: pyrG
   Rhea 26427, 26429; KEGG R00573; MetaNetX MNXR96945

2. IMP dehydrogenase, EC 1.1.1.205
   H2O + IMP C10H11N4O8P + NAD+ -> H+ + NADH + Xanthosine 5'-phosphate  (cytosol)
   Genes: guaB
   Rhea 11711, 11710; KEGG R01130; MetaNetX MNXR100830

3. GMP synthase, EC 6.3.5.2
   ATP C10H12N5O13P3 + L-Glutamine + H2O + Xanthosine 5'-phosphate -> AMP C10H12N5O7P + L-Glutamate + GMP C10H12N5O8P + 2 H+ + Diphosphate  (cytosol)
   Genes: guaA
   Rhea 11680, 11682; KEGG R01231; MetaNetX MNXR100384

Genes: pyrG, guaA, guaB

Subsystem: Purine and Pyrimidine Biosynthesis